Pathway: Fatty acid biosynthesis - Paenibacillus sp. FSL H7-0357
KEGG pathway paeh00061
Organism: Paenibacillus sp. FSL H7-0357 (Prokaryotes > Bacteria > Bacilli > Paenibacillus)
The steps and any description are KEGG's general ones. This genome's genes are matched to them by orthology.
Class: Metabolism > Lipid metabolism

Fatty acid biosynthesis, elongation (module M00083, complete in this genome)
Step 1: Acetyl-[acyl-carrier protein] + Malonyl-[acyl-carrier protein] => Acetoacetyl-[acp]. Acetyl-[acyl-carrier protein] + Malonyl-[acyl-carrier protein] <=> Acetoacetyl-[acp] + CO2 + Acyl-carrier protein (R04355, EC 2.3.1.179). Catalysed by 3-oxoacyl-[acyl-carrier-protein] synthase II: H70357_15670, H70357_16330, H70357_20750.
Step 2: Acetoacetyl-[acp] <=> (3R)-3-Hydroxybutanoyl-[acyl-carrier protein]. (3R)-3-Hydroxybutanoyl-[acyl-carrier protein] + NADP+ <=> Acetoacetyl-[acp] + NADPH + H+ (R04533, EC 1.1.1.100). Catalysed by 3-oxoacyl-[acyl-carrier protein] reductase: H70357_14435, H70357_16320, H70357_21180, H70357_23350, H70357_33035, H70357_33815.
Step 3: (3R)-3-Hydroxybutanoyl-[acyl-carrier protein] <=> But-2-enoyl-[acyl-carrier protein]. (3R)-3-Hydroxybutanoyl-[acyl-carrier protein] <=> But-2-enoyl-[acyl-carrier protein] + H2O (R04428, EC 4.2.1.59). Catalysed by 3-hydroxyacyl-[acyl-carrier-protein] dehydratase: H70357_25685, H70357_32810.
Step 4: But-2-enoyl-[acyl-carrier protein] <=> Butyryl-[acp]. Butyryl-[acp] + NAD+ <=> But-2-enoyl-[acyl-carrier protein] + NADH + H+ (R04429, EC 1.3.1.9). Catalysed by enoyl-[acyl-carrier protein] reductase / trans-2-enoyl-CoA reductase (NAD+): H70357_27540.
Step 5: Butyryl-[acp] + Malonyl-[acyl-carrier protein] => 3-Oxohexanoyl-[acp]. Butyryl-[acp] + Malonyl-[acyl-carrier protein] <=> 3-Oxohexanoyl-[acp] + CO2 + Acyl-carrier protein (R04952, EC 2.3.1.179). Catalysed by 3-oxoacyl-[acyl-carrier-protein] synthase II: H70357_15670, H70357_16330, H70357_20750.
Step 6: 3-Oxohexanoyl-[acp] <=> (3R)-3-Hydroxyhexanoyl-[acyl-carrier protein]. (3R)-3-Hydroxyhexanoyl-[acyl-carrier protein] + NADP+ <=> 3-Oxohexanoyl-[acp] + NADPH + H+ (R04953, EC 1.1.1.100). Catalysed by 3-oxoacyl-[acyl-carrier protein] reductase: H70357_14435, H70357_16320, H70357_21180, H70357_23350, H70357_33035, H70357_33815.
Step 7: (3R)-3-Hydroxyhexanoyl-[acyl-carrier protein] <=> trans-Hex-2-enoyl-[acp]. (3R)-3-Hydroxyhexanoyl-[acyl-carrier protein] <=> trans-Hex-2-enoyl-[acp] + H2O (R04954, EC 4.2.1.59). Catalysed by 3-hydroxyacyl-[acyl-carrier-protein] dehydratase: H70357_25685, H70357_32810.
Step 8: trans-Hex-2-enoyl-[acp] <=> Hexanoyl-[acp]. Hexanoyl-[acp] + NAD+ <=> trans-Hex-2-enoyl-[acp] + NADH + H+ (R04955, EC 1.3.1.9). Catalysed by enoyl-[acyl-carrier protein] reductase / trans-2-enoyl-CoA reductase (NAD+): H70357_27540.
Step 9: Hexanoyl-[acp] + Malonyl-[acyl-carrier protein] => 3-Oxooctanoyl-[acp]. Hexanoyl-[acp] + Malonyl-[acyl-carrier protein] <=> 3-Oxooctanoyl-[acp] + CO2 + Acyl-carrier protein (R04957, EC 2.3.1.179). Catalysed by 3-oxoacyl-[acyl-carrier-protein] synthase II: H70357_15670, H70357_16330, H70357_20750.
Step 10: 3-Oxooctanoyl-[acp] <=> (3R)-3-Hydroxyoctanoyl-[acyl-carrier protein]. (3R)-3-Hydroxyoctanoyl-[acyl-carrier protein] + NADP+ <=> 3-Oxooctanoyl-[acp] + NADPH + H+ (R04536, EC 1.1.1.100). Catalysed by 3-oxoacyl-[acyl-carrier protein] reductase: H70357_14435, H70357_16320, H70357_21180, H70357_23350, H70357_33035, H70357_33815.
Step 11: (3R)-3-Hydroxyoctanoyl-[acyl-carrier protein] <=> trans-Oct-2-enoyl-[acp]. (3R)-3-Hydroxyoctanoyl-[acyl-carrier protein] <=> trans-Oct-2-enoyl-[acp] + H2O (R04537, EC 4.2.1.59). Catalysed by 3-hydroxyacyl-[acyl-carrier-protein] dehydratase: H70357_25685, H70357_32810.
Step 12: trans-Oct-2-enoyl-[acp] <=> Octanoyl-[acp]. Octanoyl-[acp] + NAD+ <=> trans-Oct-2-enoyl-[acp] + NADH + H+ (R04958, EC 1.3.1.9). Catalysed by enoyl-[acyl-carrier protein] reductase / trans-2-enoyl-CoA reductase (NAD+): H70357_27540.
Step 13: Octanoyl-[acp] + Malonyl-[acyl-carrier protein] => 3-Oxodecanoyl-[acp]. Octanoyl-[acp] + Malonyl-[acyl-carrier protein] <=> 3-Oxodecanoyl-[acp] + CO2 + Acyl-carrier protein (R04960, EC 2.3.1.179). Catalysed by 3-oxoacyl-[acyl-carrier-protein] synthase II: H70357_15670, H70357_16330, H70357_20750.
Step 14: 3-Oxodecanoyl-[acp] <=> (3R)-3-Hydroxydecanoyl-[acyl-carrier protein]. (3R)-3-Hydroxydecanoyl-[acyl-carrier protein] + NADP+ <=> 3-Oxodecanoyl-[acp] + NADPH (R04534, EC 1.1.1.100). Catalysed by 3-oxoacyl-[acyl-carrier protein] reductase: H70357_14435, H70357_16320, H70357_21180, H70357_23350, H70357_33035, H70357_33815.
Step 15: (3R)-3-Hydroxydecanoyl-[acyl-carrier protein] <=> trans-Dec-2-enoyl-[acp]. (3R)-3-Hydroxydecanoyl-[acyl-carrier protein] <=> trans-Dec-2-enoyl-[acp] + H2O (R04535, EC 4.2.1.59). Catalysed by 3-hydroxyacyl-[acyl-carrier-protein] dehydratase: H70357_25685, H70357_32810.
Step 16: trans-Dec-2-enoyl-[acp] <=> Decanoyl-[acp]. Decanoyl-[acp] + NAD+ <=> trans-Dec-2-enoyl-[acp] + NADH + H+ (R04961, EC 1.3.1.9). Catalysed by enoyl-[acyl-carrier protein] reductase / trans-2-enoyl-CoA reductase (NAD+): H70357_27540.
Step 17: Decanoyl-[acp] + Malonyl-[acyl-carrier protein] => 3-Oxododecanoyl-[acp]. Decanoyl-[acp] + Malonyl-[acyl-carrier protein] <=> 3-Oxododecanoyl-[acp] + CO2 + Acyl-carrier protein (R04963, EC 2.3.1.179). Catalysed by 3-oxoacyl-[acyl-carrier-protein] synthase II: H70357_15670, H70357_16330, H70357_20750.
Step 18: 3-Oxododecanoyl-[acp] <=> (3R)-3-Hydroxydodecanoyl-[acyl-carrier protein]. (3R)-3-Hydroxydodecanoyl-[acyl-carrier protein] + NADP+ <=> 3-Oxododecanoyl-[acp] + NADPH + H+ (R04964, EC 1.1.1.100). Catalysed by 3-oxoacyl-[acyl-carrier protein] reductase: H70357_14435, H70357_16320, H70357_21180, H70357_23350, H70357_33035, H70357_33815.
Step 19: (3R)-3-Hydroxydodecanoyl-[acyl-carrier protein] <=> trans-Dodec-2-enoyl-[acp]. (3R)-3-Hydroxydodecanoyl-[acyl-carrier protein] <=> trans-Dodec-2-enoyl-[acp] + H2O (R04965, EC 4.2.1.59). Catalysed by 3-hydroxyacyl-[acyl-carrier-protein] dehydratase: H70357_25685, H70357_32810.
Step 20: trans-Dodec-2-enoyl-[acp] <=> Dodecanoyl-[acyl-carrier protein]. Dodecanoyl-[acyl-carrier protein] + NAD+ <=> trans-Dodec-2-enoyl-[acp] + NADH + H+ (R04724, EC 1.3.1.9). Catalysed by enoyl-[acyl-carrier protein] reductase / trans-2-enoyl-CoA reductase (NAD+): H70357_27540.
Step 21: Dodecanoyl-[acyl-carrier protein] + Malonyl-[acyl-carrier protein] => 3-Oxotetradecanoyl-[acp]. Dodecanoyl-[acyl-carrier protein] + Malonyl-[acyl-carrier protein] <=> 3-Oxotetradecanoyl-[acp] + CO2 + Acyl-carrier protein (R04726, EC 2.3.1.179). Catalysed by 3-oxoacyl-[acyl-carrier-protein] synthase II: H70357_15670, H70357_16330, H70357_20750.
Step 22: 3-Oxotetradecanoyl-[acp] <=> (3R)-3-Hydroxytetradecanoyl-[acyl-carrier protein]. (3R)-3-Hydroxytetradecanoyl-[acyl-carrier protein] + NADP+ <=> 3-Oxotetradecanoyl-[acp] + NADPH + H+ (R04566, EC 1.1.1.100). Catalysed by 3-oxoacyl-[acyl-carrier protein] reductase: H70357_14435, H70357_16320, H70357_21180, H70357_23350, H70357_33035, H70357_33815.
Step 23: (3R)-3-Hydroxytetradecanoyl-[acyl-carrier protein] <=> trans-Tetradec-2-enoyl-[acp]. (3R)-3-Hydroxytetradecanoyl-[acyl-carrier protein] <=> trans-Tetradec-2-enoyl-[acp] + H2O (R04568, EC 4.2.1.59). Catalysed by 3-hydroxyacyl-[acyl-carrier-protein] dehydratase: H70357_25685, H70357_32810.
Step 24: trans-Tetradec-2-enoyl-[acp] <=> Tetradecanoyl-[acp]. Tetradecanoyl-[acp] + NAD+ <=> trans-Tetradec-2-enoyl-[acp] + NADH + H+ (R04966, EC 1.3.1.9). Catalysed by enoyl-[acyl-carrier protein] reductase / trans-2-enoyl-CoA reductase (NAD+): H70357_27540.
Step 25: Tetradecanoyl-[acp] + Malonyl-[acyl-carrier protein] => 3-Oxohexadecanoyl-[acp]. Tetradecanoyl-[acp] + Malonyl-[acyl-carrier protein] <=> 3-Oxohexadecanoyl-[acp] + CO2 + Acyl-carrier protein (R04968, EC 2.3.1.179). Catalysed by 3-oxoacyl-[acyl-carrier-protein] synthase II: H70357_15670, H70357_16330, H70357_20750.
Step 26: 3-Oxohexadecanoyl-[acp] <=> (3R)-3-Hydroxypalmitoyl-[acyl-carrier protein]. (3R)-3-Hydroxypalmitoyl-[acyl-carrier protein] + NADP+ <=> 3-Oxohexadecanoyl-[acp] + NADPH + H+ (R04543, EC 1.1.1.100). Catalysed by 3-oxoacyl-[acyl-carrier protein] reductase: H70357_14435, H70357_16320, H70357_21180, H70357_23350, H70357_33035, H70357_33815.
Step 27: (3R)-3-Hydroxypalmitoyl-[acyl-carrier protein] <=> trans-Hexadec-2-enoyl-[acp]. (3R)-3-Hydroxypalmitoyl-[acyl-carrier protein] <=> trans-Hexadec-2-enoyl-[acp] + H2O (R04544, EC 4.2.1.59). Catalysed by 3-hydroxyacyl-[acyl-carrier-protein] dehydratase: H70357_25685, H70357_32810.
Step 28: trans-Hexadec-2-enoyl-[acp] <=> Hexadecanoyl-[acp]. Hexadecanoyl-[acp] + NAD+ <=> trans-Hexadec-2-enoyl-[acp] + NADH + H+ (R04969, EC 1.3.1.9). Catalysed by enoyl-[acyl-carrier protein] reductase / trans-2-enoyl-CoA reductase (NAD+): H70357_27540.

Fatty acid biosynthesis, initiation (module M00082, partly present)
Step 1: Acetyl-CoA <=> Malonyl-CoA. ATP + Acetyl-CoA + HCO3- <=> ADP + Orthophosphate + Malonyl-CoA (R00742, EC 6.4.1.2). Catalysed by acetyl-CoA carboxylase, biotin carboxylase subunit: H70357_25005; acetyl-CoA carboxylase carboxyl transferase subunit alpha: H70357_11190; acetyl-CoA carboxylase biotin carboxyl carrier protein: H70357_25010.
Step 2: Malonyl-CoA => Malonyl-[acyl-carrier protein]. Malonyl-CoA + Acyl-carrier protein <=> CoA + Malonyl-[acyl-carrier protein] (R01626, EC 2.3.1.39). Catalysed by [acyl-carrier-protein] S-malonyltransferase: H70357_10275, H70357_16315, H70357_19050.
Step 3: From the substrate of step 1: Acetyl-CoA => Acetyl-[acyl-carrier protein]. Reaction R01624. No gene is listed for this step.
Step 4: Acetyl-[acyl-carrier protein] + Malonyl-[acyl-carrier protein] => Acetoacetyl-[acp]. Reaction R04355 (H70357_15670, H70357_16330, H70357_20750), as in step 1 of module M00083.
- Alternative to steps 3-4: Acetyl-CoA + Malonyl-[acyl-carrier protein] => Acetoacetyl-[acp]. Acetyl-CoA + Malonyl-[acyl-carrier protein] <=> Acetoacetyl-[acp] + CoA + CO2 (R10707, EC 2.3.1.180). Catalysed by 3-oxoacyl-[acyl-carrier-protein] synthase III: H70357_15825, H70357_16310, H70357_29390, H70357_30765.

Further reactions
- Acyl-[acyl-carrier protein] + Malonyl-[acyl-carrier protein] => 3-Oxoacyl-[acyl-carrier protein]. Acyl-[acyl-carrier protein] + Malonyl-[acyl-carrier protein] <=> 3-Oxoacyl-[acyl-carrier protein] + CO2 + Acyl-carrier protein (R02768, EC 2.3.1.179). Catalysed by 3-oxoacyl-[acyl-carrier-protein] synthase II: H70357_15670, H70357_16330, H70357_20750.
- 3-Oxoacyl-[acyl-carrier protein] <=> (3R)-3-Hydroxyacyl-[acyl-carrier protein]. (3R)-3-Hydroxyacyl-[acyl-carrier protein] + NADP+ <=> 3-Oxoacyl-[acyl-carrier protein] + NADPH + H+ (R02767, EC 1.1.1.100). Catalysed by 3-oxoacyl-[acyl-carrier protein] reductase: H70357_14435, H70357_16320, H70357_21180, H70357_23350, H70357_33035, H70357_33815.
- (3R)-3-Hydroxyacyl-[acyl-carrier protein] <=> trans-2,3-Dehydroacyl-[acyl-carrier protein]. (3R)-3-Hydroxyacyl-[acyl-carrier protein] <=> trans-2,3-Dehydroacyl-[acyl-carrier protein] + H2O (R10208, EC 4.2.1.59). Catalysed by 3-hydroxyacyl-[acyl-carrier-protein] dehydratase: H70357_25685, H70357_32810.
- trans-2,3-Dehydroacyl-[acyl-carrier protein] <=> Acyl-[acyl-carrier protein]. Acyl-[acyl-carrier protein] + NAD+ <=> trans-2,3-Dehydroacyl-[acyl-carrier protein] + NADH + H+ (R01403, EC 1.3.1.9). Catalysed by enoyl-[acyl-carrier protein] reductase / trans-2-enoyl-CoA reductase (NAD+): H70357_27540.
- Hexadecanoyl-[acp] + Malonyl-[acyl-carrier protein] => 3-Oxostearoyl-[acp]. Hexadecanoyl-[acp] + Malonyl-[acyl-carrier protein] <=> 3-Oxostearoyl-[acp] + Acyl-carrier protein + CO2 (R07762, EC 2.3.1.179). Catalysed by 3-oxoacyl-[acyl-carrier-protein] synthase II: H70357_15670, H70357_16330, H70357_20750.
- 3-Oxostearoyl-[acp] <=> (3R)-3-Hydroxyoctadecanoyl-[acyl-carrier protein]. 3-Oxostearoyl-[acp] + NADPH + H+ <=> (3R)-3-Hydroxyoctadecanoyl-[acyl-carrier protein] + NADP+ (R07763, EC 1.1.1.100). Catalysed by 3-oxoacyl-[acyl-carrier protein] reductase: H70357_14435, H70357_16320, H70357_21180, H70357_23350, H70357_33035, H70357_33815.
- (3R)-3-Hydroxyoctadecanoyl-[acyl-carrier protein] <=> (2E)-Octadecenoyl-[acp]. (3R)-3-Hydroxyoctadecanoyl-[acyl-carrier protein] <=> (2E)-Octadecenoyl-[acp] + H2O (R07764, EC 2.3.1.-, 4.2.1.-). Catalysed by 3-hydroxyacyl-[acyl-carrier-protein] dehydratase: H70357_25685, H70357_32810.

Other genes on the map
- H70357_16325: acyl carrier protein [K02078]

Modules complete in this genome
- Fatty acid biosynthesis, elongation (M00083)
